Pathway: Base excision repair - Mycoplasmopsis californica HAZ160_1
KEGG pathway mcm03410
Organism: Mycoplasmopsis californica HAZ160_1 (Prokaryotes > Bacteria > Mycoplasmatota > Mycoplasmopsis)
The steps and any description are KEGG's general ones. This genome's genes are matched to them by orthology.
Only part of this genome's gene assignments is listed here.
Class: Genetic Information Processing > Replication and repair

Genes:
- nfo (MCAL160_0400): deoxyribonuclease IV [K01151; EC 3.1.21.2]
- lig (MCAL160_0603): DNA ligase (NAD+) [K01972; EC 6.5.1.2]
- ung (MCAL160_0266): uracil-DNA glycosylase [K03648; EC 3.2.2.27]
- nei (MCAL160_0442): formamidopyrimidine-DNA glycosylase [K10563; EC 3.2.2.23, 4.2.99.18]
